One subsystem of SRR9274673.asm1 (Gibbons-Lab/2021_microbiome_course_data), a genome-scale metabolic model of an organism or community that the file does not name: 4 reactions and 3 genes.
The model file names no subsystems; reactions are grouped by the subsystem or pathway that their identifiers have in BiGG, VMH, KEGG or MetaCyc, so a group may be only a fragment of its pathway.

- Cadmium [cytosol] + H+ [periplasm] → Cadmium [extracellular space] + H+ [cytosol]. Cadmium  Cd2  transport out via proton antiport  cytosolexternal, encoded by k141_302_2 and k141_91_30.
- Cadmium [periplasm] + H+ [periplasm] → Cadmium [extracellular space] + H+ [cytosol]. Cadmium  Cd2  transport out via proton antiport  periplasmexternal, encoded by k141_302_2 and k141_91_30.
- H+ [periplasm] + Zinc [cytosol] → H+ [cytosol] + Zinc [extracellular space]. Zinc  Zn2  transport out via proton antiport  cytosolexternal, encoded by (k141_302_2 and k141_91_30) or (k141_315_154 and k141_91_30).
- H+ [periplasm] + Zinc [periplasm] → H+ [cytosol] + Zinc [extracellular space]. Zinc  Zn2  transport out via proton antiport  periplasmexternal, encoded by (k141_302_2 and k141_91_30) or (k141_315_154 and k141_91_30).

Genes: k141_302_2, k141_91_30, k141_315_154

Subsystem: Heavy Metal Tolerance